# Glycolysis / Gluconeogenesis - Wolbachia endosymbiont of Drosophila simulans wNo
KEGG pathway wed00010
Organism: Wolbachia endosymbiont of Drosophila simulans wNo (Prokaryotes > Bacteria > Alphaproteobacteria > Wolbachia)
Projected from a reference pathway through KEGG orthologs, so not all of it need apply to this organism.
Class: Metabolism > Carbohydrate metabolism

[Pyruvate oxidation, pyruvate => acetyl-CoA (module M00307, complete in this genome)]
(1) Pyruvate + Thiamin diphosphate => 2-(alpha-Hydroxyethyl)thiamine diphosphate. Pyruvate + Thiamin diphosphate <=> 2-(alpha-Hydroxyethyl)thiamine diphosphate + CO2 (R00014, EC 1.2.4.1). Catalysed by pyruvate dehydrogenase E1 component subunit alpha: pdhA (wNo_00360); pyruvate dehydrogenase E1 component subunit beta: wNo_10880.
(2) 2-(alpha-Hydroxyethyl)thiamine diphosphate + Enzyme N6-(lipoyl)lysine <=> [Dihydrolipoyllysine-residue acetyltransferase] S-acetyldihydrolipoyllysine + Thiamin diphosphate (R03270, EC 1.2.4.1). Catalysed by pyruvate dehydrogenase E1 component subunit alpha: pdhA; pyruvate dehydrogenase E1 component subunit beta: wNo_10880.
(3) [Dihydrolipoyllysine-residue acetyltransferase] S-acetyldihydrolipoyllysine <=> Acetyl-CoA + Enzyme N6-(dihydrolipoyl)lysine. Acetyl-CoA + Enzyme N6-(dihydrolipoyl)lysine <=> CoA + [Dihydrolipoyllysine-residue acetyltransferase] S-acetyldihydrolipoyllysine (R02569, EC 2.3.1.12). Catalysed by pyruvate dehydrogenase E2 component (dihydrolipoyllysine-residue acetyltransferase): wNo_04520.
  Alternative to steps 1-3: Pyruvate => Acetyl-CoA. Pyruvate + CoA + NAD+ <=> Acetyl-CoA + CO2 + NADH + H+ (R00209, EC 1.2.1.104). Catalysed by pyruvate dehydrogenase E1 component subunit alpha: pdhA; pyruvate dehydrogenase E1 component subunit beta: wNo_10880; dihydrolipoyl dehydrogenase: lpdA2 (wNo_05260), lpdA1 (wNo_00330); pyruvate dehydrogenase E2 component (dihydrolipoyllysine-residue acetyltransferase): wNo_04520.
(4) Enzyme N6-(dihydrolipoyl)lysine <=> Enzyme N6-(lipoyl)lysine. Enzyme N6-(dihydrolipoyl)lysine + NAD+ <=> Enzyme N6-(lipoyl)lysine + NADH + H+ (R07618, EC 1.8.1.4). Catalysed by dihydrolipoyl dehydrogenase: lpdA2, lpdA1.

[Gluconeogenesis, oxaloacetate => fructose-6P (module M00003, partly present)]
(1) Oxaloacetate => Phosphoenolpyruvate. Reaction R00431 or R00726 or R00341. No gene is listed for this step.
(2) Phosphoenolpyruvate <=> 2-Phospho-D-glycerate. 2-Phospho-D-glycerate <=> Phosphoenolpyruvate + H2O (R00658, EC 4.2.1.11). Catalysed by enolase 1/2/3: eno (wNo_09560).
(3) 2-Phospho-D-glycerate <=> 3-Phospho-D-glycerate (R01518, EC 5.4.2.12). Catalysed by 2,3-bisphosphoglycerate-independent phosphoglycerate mutase: pgm (wNo_02400).
(4) 3-Phospho-D-glycerate <=> 3-Phospho-D-glyceroyl phosphate. ATP + 3-Phospho-D-glycerate <=> ADP + 3-Phospho-D-glyceroyl phosphate (R01512, EC 2.7.2.3). Catalysed by phosphoglycerate kinase: pgk (wNo_04930).
(5) 3-Phospho-D-glyceroyl phosphate <=> D-Glyceraldehyde 3-phosphate. D-Glyceraldehyde 3-phosphate + Orthophosphate + NAD+ <=> 3-Phospho-D-glyceroyl phosphate + NADH + H+ (R01061, EC 1.2.1.12). Catalysed by glyceraldehyde 3-phosphate dehydrogenase (phosphorylating): gap (wNo_09940).
(6) D-Glyceraldehyde 3-phosphate <=> Glycerone phosphate (R01015, EC 5.3.1.1). Catalysed by triosephosphate isomerase (TIM): tpiA (wNo_01970).
(7) Glycerone phosphate + D-Glyceraldehyde 3-phosphate <=> D-Fructose 1,6-bisphosphate. D-Fructose 1,6-bisphosphate <=> Glycerone phosphate + D-Glyceraldehyde 3-phosphate (R01068, EC 4.1.2.13). Catalysed by fructose-bisphosphate aldolase, class I: fba (wNo_06390).
(8) D-Fructose 1,6-bisphosphate => D-Fructose 6-phosphate. D-Fructose 1,6-bisphosphate + H2O <=> D-Fructose 6-phosphate + Orthophosphate (R00762, EC 3.1.3.11). Catalysed by fructose-1,6-bisphosphatase II: glpX (wNo_00500).

[Further reactions]
  Pyruvate <=> Phosphoenolpyruvate. ATP + Pyruvate + Orthophosphate <=> AMP + Phosphoenolpyruvate + Diphosphate (R00206, EC 2.7.9.1). Catalysed by pyruvate, orthophosphate dikinase: ppdK (wNo_08570).

[Modules complete in this genome]
  Pyruvate oxidation, pyruvate => acetyl-CoA (M00307)
